195.3313 (emmamglass/Bacterial_Pathogens_GENRE_Database): Amino sugar and nucleotide sugar metabolism
Organism: Campylobacter coli
21 reactions and 19 genes.
The model file names no subsystems; reactions are grouped by the subsystem or pathway that their identifiers have in BiGG, VMH, KEGG or MetaCyc, so a group may be only a fragment of its pathway.
Identifiers like cjj:CJJ81176_1330 are KEGG genes, often of other species, which seem to stand in for this genome's matching genes.

1. acetyl-CoA:UDP-4-amino-4,6-dideoxy-N-acetyl-beta-L-altrosamine 4-N-acetyltransferase, EC 2.3.1.-, 2.3.1.202
   UDP-2-acetamido-4-amino-2,4,6-trideoxy-beta-L-altrose + Acetyl-CoA -> CoA + H+ + UDP-2,4-bis(acetamido)-2,4,6-trideoxy-beta-L-altropyranose  (cytosol)
   Genes: cjj:CJJ81176_1330

2. UDP-2,4-bis(acetamido)-2,4,6-trideoxy-beta-L-altropyranose hydrolase, EC 3.6.1.57
   UDP-2,4-bis(acetamido)-2,4,6-trideoxy-beta-L-altropyranose + H2O <-> 2,4-Bis(acetamido)-2,4,6-trideoxy-beta-L-altropyranose + UDP  (cytosol)
   Genes: cjl:PJ17_06950

3. phosphoenolpyruvate:2,4-bis(acetylamino)-2,4,6-trideoxy-beta-L-altropyranose transferase (phosphate-hydrolysing, 2,7-acetylamino-transfering, 2-carboxy-2-oxoethyl-forming), EC 2.5.1.97
   H2O + Phosphoenolpyruvate + 2,4-Bis(acetamido)-2,4,6-trideoxy-beta-L-altropyranose -> 5,7-Bis(acetylamino)-3,5,7,9-tetradeoxy-L-glycero-alpha-L-manno-2-nonulopyranosonic acid + Phosphate  (cytosol)
   Genes: ccoo:ATE51_00930

4. CTP:pseudaminate cytidylyltransferase, EC 2.7.7.81
   CTP + 5,7-Bis(acetylamino)-3,5,7,9-tetradeoxy-L-glycero-alpha-L-manno-2-nonulopyranosonic acid -> CMP-5,7-diacetamido-3,5,7,9-tetradeoxy-L-glycero-alpha-L-manno-non-2-ulopyranosonate + PPi + H+  (cytosol)
   Genes: ccoo:ATE51_00942

5. UDP-N-acetylmuramate:NADP+ oxidoreductase, EC 1.1.1.158, 1.3.1.98
   UDP-MurNAc + NADP <-> UDP-N-acetylglucosamine enolpyruvate + NADPH + H+  (cytosol)
   Genes: ccc:G157_08255

6. UDP-N-acetylmuramate:NADP+ oxidoreductase, EC 1.1.1.158, 1.3.1.98
   UDP-MurNAc + NAD <-> NADH + H+ + UDP-N-acetylglucosamine enolpyruvate  (cytosol)
   Genes: ccc:G157_08255

7. Glucosamine-Phosphate N-Acetyltransferase, EC 2.3.1.4
   Acetyl-CoA + D-Glucosamine phosphate -> N-Acetyl-D-glucosamine 6-phosphate + CoA + H+  (cytosol)
   Genes: ndv:NDEV_0533

8. [1,4-(N-Acetyl-beta-D-glucosaminyl)]n glycanohydrolase, EC 3.2.1.14
   H2O <-> N-Acetyl-D-glucosaminide  (cytosol)
   Genes: emu:EMQU_0646 or roc:HF520_08005

9. [1,4-(N-Acetyl-beta-D-glucosaminyl)]n glycanohydrolase, EC 3.2.1.14
   H2O -> N-Acetyl-beta-D-glucosamine  (cytosol)
   Genes: emu:EMQU_0646 or roc:HF520_08005

10. Ctp:N-Glycoloylneuraminate Cytidylyltransferase, EC 2.7.7.43
   NeuNGc + CTP -> CMP-NeuNGc + PPi + H+  (cytosol)
   Genes: vbs:EGM51_08870

11. Phosphoglucosamine Mutase, EC 5.4.2.10
   D-Glucosamine phosphate <-> D-Glucosamine1-phosphate  (cytosol)
   Genes: ccof:VC76_01895

12. Glucosamine-1-Phosphate N-Acetyltransferase, EC 2.3.1.157
   D-Glucosamine1-phosphate + Acetyl-CoA -> CoA + H+ + N-Acetyl-D-glucosamine1-phosphate  (cytosol)
   Genes: ccq:N149_0761

13. Udp-N-Acetylglucosamine Diphosphorylase, EC 2.7.7.23
   N-Acetyl-D-glucosamine1-phosphate + UTP <-> PPi + UDP-N-acetylglucosamine  (cytosol)
   Genes: ccq:N149_0761

14. Udp-N-Acetylglucosamine Hydro-Lyase (Inverting; Udp-2-Acetamido-2,6-Dideoxy-Beta-L-Arabino-Hexos-4-Ulose-Forming), EC 4.2.1.115
   UDP-N-acetylglucosamine -> UDP-2-acetamido-2,6-dideoxy-beta-L-arabino-4-hexulose + H2O  (cytosol)
   Genes: cjz:M635_02160 or gah:GAH_01467

15. Udp-4-Amino-4,6-Dideoxy-N-Acetyl-Beta-L-Altrosamine:2-Oxoglutarate Aminotransferase, EC 2.6.1.92
   UDP-2-acetamido-4-amino-2,4,6-trideoxy-beta-L-altrose + 2-Oxoglutarate <-> L-Glutamate + UDP-2-acetamido-2,6-dideoxy-beta-L-arabino-4-hexulose  (cytosol)
   Genes: psyt:DSAG12_01861 or cjq:UC78_1246

16. rxn07474, EC 2.6.1.87, 2.6.1.92
   UDP-L-Ara4O + L-Glutamate <-> UDP-L-Ara4N + 2-Oxoglutarate  (cytosol)
   Genes: hpak:JT17_03390

17. UDP-N-acetyl-D-glucosamine 2-epimerase, EC 5.1.3.14
   UDP-N-acetylglucosamine <-> UDP-N-acetyl-D-mannosamine  (cytosol)
   Genes: gka:GK3126

18. Phosphoenolpyruvate:Udp-N-Acetyl-D-Glucosamine 1-Carboxyvinyl-Transferase, EC 2.5.1.7
   UDP-N-acetylglucosamine + Phosphoenolpyruvate -> UDP-N-acetylglucosamine enolpyruvate + Phosphate  (cytosol)
   Genes: ccc:G157_04355

19. phosphoenolpyruvate:N-acetyl-D-mannosamine C-(1-carboxyvinyl)transferase (phosphate-hydrolysing, 2-carboxy-2-oxoethyl-forming), EC 2.5.1.56
   N-Acetyl-D-mannosamine + H2O + Phosphoenolpyruvate -> Phosphate + 5-acetamido-3,5-dideoxy-D-glycero-beta-D-galacto-non-2-ulopyranosonate  (cytosol)
   Genes: vsa:VSAL_I3011

20. CTP:N-acetylneuraminate cytidylyltransferase, EC 2.7.7.43
   5-acetamido-3,5-dideoxy-D-glycero-beta-D-galacto-non-2-ulopyranosonate + CTP -> CMP-N-acetylneuraminate + PPi + H+  (cytosol)
   Genes: vbs:EGM51_08870

21. Phosphoenolpyruvate:N-Acetyl-D-Mannosamine-6-Phosphate C-(1-Carboxyvinyl)Transferase (Phosphate-Hydrolysing, 2-Carboxy-2-Oxoethyl-Forming), EC 2.5.1.56, 2.5.1.57
   N-Acetylmannosamine 6-phosphate + H2O + Phosphoenolpyruvate -> N-Acetylneuraminate 9-phosphate + Phosphate  (cytosol)
   Genes: vsa:VSAL_I3011